Lactobacillus parabuchneri strain FAM23164 (Tjmoutinho/Lactobacillus): Glutathione metabolism
Organism: Lentilactobacillus parabuchneri
5 reactions and 7 genes.
The model file names no subsystems; reactions are grouped by the subsystem or pathway that their identifiers have in BiGG, VMH, KEGG or MetaCyc, so a group may be only a fragment of its pathway.

1. L-cysteinylglycine dipeptidase, EC 3.4.11.1, 3.4.11.2, 3.4.11.23
   H2O + Cys-Gly <-> Glycine + L-Cysteine  (cytosol)
   Genes: 152331_._30_._peg_._1345

2. gamma-L-Glutamyl-L-cysteine:glycine ligase (ADP-forming), EC 6.3.2.3
   ATP + Glycine + gamma-Glutamylcysteine -> ADP + Phosphate + GSH + H+  (cytosol)
   Genes: 152331_._30_._peg_._2639

3. Glutathione:hydrogen-peroxide oxidoreductase, EC 1.11.1.9
   H2O2 + 2 GSH -> 2 H2O + Oxidized glutathione  (cytosol)
   Genes: 152331_._30_._peg_._648 or 152331_._30_._peg_._648

4. Thiosulfate:thiol sulfurtransferase, EC 2.8.1.3
   2 GSH + H2S2O3 <-> H+ + Sulfite + Oxidized glutathione + H2S  (cytosol)
   Genes: 152331_._30_._peg_._225

5. L-Glutamate:L-cysteine gamma-ligase (ADP-forming), EC 6.3.2.2
   ATP + L-Glutamate + L-Cysteine -> ADP + Phosphate + H+ + gamma-Glutamylcysteine  (cytosol)
   Genes: (152331_._30_._peg_._256 or 152331_._30_._peg_._726 or 152331_._30_._peg_._730) or 152331_._30_._peg_._2639